# Benzoate degradation - Gluconobacter oxydans 621H
KEGG pathway gox00362
Organism: Gluconobacter oxydans 621H (Prokaryotes > Bacteria > Alphaproteobacteria > Gluconobacter)
The steps and any description are KEGG's general ones. This genome's genes are matched to them by orthology.
Class: Metabolism > Xenobiotics biodegradation and metabolism

Reactions:
  2-Hydroxycyclohexane-1-carbonyl-CoA => 2-Oxocyclohexane-1-carbonyl-CoA. 2-Hydroxycyclohexane-1-carbonyl-CoA + NAD+ <=> 2-Oxocyclohexane-1-carbonyl-CoA + NADH + H+ (R05582, EC 1.1.1.-). Catalysed by 2-hydroxycyclohexanecarboxyl-CoA dehydrogenase: GOX0865.
  Cyclohexane-1-carboxylate => trans-4-Hydroxycyclohexanecarboxylate. Cyclohexane-1-carboxylate + 2 Reduced ferredoxin + Oxygen + 2 H+ <=> trans-4-Hydroxycyclohexanecarboxylate + 2 Oxidized ferredoxin + H2O (R13327, EC 1.14.15.40). Catalysed by ferredoxin, 2Fe-2S: GOX1370.
